SRR9275525.asm1 (Gibbons-Lab/2021_microbiome_course_data): Aromatic Compound degradation
Organism: an organism or community that the file does not name
5 reactions and 3 genes.
The model file names no subsystems; reactions are grouped by the subsystem or pathway that their identifiers have in BiGG, VMH, KEGG or MetaCyc, so a group may be only a fragment of its pathway.

1. Benzyl alcohol dehydrogenase (BZALDH), EC 1.1.1.1, 1.1.1.21, 1.1.1.90
   Benzyl alcohol + Nicotinamide adenine dinucleotide <=> Benzaldehyde + H+ + Nicotinamide adenine dinucleotide - reduced  (cytosol)
   Genes: k141_7_74

2. Benzaldehyde dehydrogenase (BZDH), EC 1.2.1.28, 1.2.1.29
   Benzaldehyde + H2O + Nicotinamide adenine dinucleotide <=> Benzoate + 2 H+ + Nicotinamide adenine dinucleotide - reduced  (cytosol)

3. Succinyl:benzoate CoA transferase (SUCBZT1)
   Benzoate + 4 H+ + Succinyl-CoA <=> Benzoyl-CoA + Succinate  (cytosol)

4. Benzoylsuccinyl-CoA thiolase (BSCT)
   Coenzyme A + 4 H+ + O-Succinylbenzoyl-CoA <=> Benzoyl-CoA + Succinyl-CoA  (cytosol)

5. 2-[hydroxy(phenyl)methyl]-succinyl-CoA dehydrogenase (HMPSCD)
   (Hydroxymethylphenyl)succinyl-CoA + Nicotinamide adenine dinucleotide <=> H+ + Nicotinamide adenine dinucleotide - reduced + O-Succinylbenzoyl-CoA  (cytosol)
   Genes: k141_17_34 and k141_28_12

Genes: k141_7_74, k141_17_34, k141_28_12